Nucleotide Metabolism in an organism or community that the file does not name
Subsystem of ML_bin_26_pep (JianfengLiu1/Biohydrogen_GEMs_iMeta), a genome-scale metabolic model of an organism or community that the file does not name. It holds 15 reactions and 5 genes.
The model file names no subsystems; reactions are grouped by the subsystem or pathway that their identifiers have in BiGG, VMH, KEGG or MetaCyc, so a group may be only a fragment of its pathway.

1. Adenylate kinase (Inorganic triphosphate) (ADK2), EC 2.7.4.3
   AMP + Inorganic triphosphate ⇌ ADP + Diphosphate  (cytosol)
   Genes: ML_bin_26_GM001333
   MetaNetX MNXR95451

2. Adenylate kinase (Inorganic triphosphate) (ADK2_1)
   AMP + Inorganic triphosphate ⇌ ADP + Diphosphate  (cytosol)
   Genes: ML_bin_26_GM001333

3. CMP deaminase (CMPDAi), EC 3.5.4.12
   CMP + H2O + H+ → Ammonium + UMP  (cytosol)
   Genes: ML_bin_26_GM000985
   MetaNetX MNXR96803

4. CTP synthase  NH3 (CTPS1), EC 6.3.4.2
   ATP + Ammonium + UTP → ADP + CTP + 2 H+ + Phosphate  (cytosol)
   Genes: ML_bin_26_GM000076
   Rhea 16597, 16598; KEGG R00571; MetaNetX MNXR96944

5. Deoxyuridine phosphorylase (DURIPP_1)
   Deoxyuridine + Phosphate ⇌ 2-Deoxy-D-ribose 1-phosphate + Uracil  (cytosol)
   Genes: ML_bin_26_GM002482

6. NAD kinase dTTP (NADKd)
   DTTP + NAD+ ⇌ DTDP + NADP+ + H+  (cytosol)

7. Nucleoside triphosphate pyrophosphorylase (ditp) (NTPP10_1)
   DITP(4-) + H2O → DIMP C10H12N4O7P + Diphosphate + H+  (cytosol)
   Genes: ML_bin_26_GM000868

8. Nucleoside triphosphate pyrophosphorylase (xtp) (NTPP11_1)
   H2O + XTP → Diphosphate + Xanthosine 5'-phosphate + H+  (cytosol)
   Genes: ML_bin_26_GM000868

9. Nucleoside triphosphate pyrophosphorylase (dgtp) (NTPP1_1)
   DGTP + H2O → DGMP + Diphosphate + H+  (cytosol)
   Genes: ML_bin_26_GM000868

10. Nucleoside triphosphate pyrophosphorylase (gtp) (NTPP2_1)
   GTP + H2O → GMP + Diphosphate + H+  (cytosol)
   Genes: ML_bin_26_GM000868

11. Nucleoside triphosphate pyrophosphorylase (utp) (NTPP8_1)
   H2O + UTP → Diphosphate + UMP + H+  (cytosol)
   Genes: ML_bin_26_GM000868

12. Nucleoside triphosphate pyrophosphorylase (itp) (NTPP9_1)
   H2O + ITP → IMP + Diphosphate + H+  (cytosol)
   Genes: ML_bin_26_GM000868

13. Pyrimidine-nucleoside phosphorylase (cytosine) (PYNP1_1)
   Cytidine + Phosphate ⇌ Cytosine + Alpha-D-Ribose 1-phosphate  (cytosol)
   Genes: ML_bin_26_GM002482

14. Pyrimidine-nucleoside phosphorylase (uracil) (PYNP2r_1)
   Phosphate + Uridine → Alpha-D-Ribose 1-phosphate + Uracil  (cytosol)
   Genes: ML_bin_26_GM002482

15. Dihydoorotic acid dehydrogenase NAD (DHORD6)
   (S)-Dihydroorotate + NAD+ → H+ + NADH + Orotate  (cytosol)